1196190.3 (emmamglass/PATHGENN), a genome-scale metabolic model of Listeria monocytogenes serotype 1/2a str. 10-1047: subsystems with one or two reactions
The model file names no subsystems; reactions are grouped by the subsystem or pathway that their identifiers have in BiGG, VMH, KEGG or MetaCyc, so a group may be only a fragment of its pathway.
The model names genes by KEGG entries, such as ams:AMIS_50600. These are probably homologs, not this organism's own genes.

Polyketide sugar unit biosynthesis
- 2 S-Adenosyl-L-methionine + dTDP-3-amino-3,4,6-trideoxy-alpha-D-glucose => dTDP-alpha-D-desosamine + 2 S-Adenosyl-homocysteine + 2 H+ in the cytosol. S-Adenosyl-L-Methionine:Dtdp-3-Amino-3,4,6-Trideoxy-Alpha-D-Glucopyranose 3-N,N-Dimethyltransferase (EC 2.1.1.234), encoded by ams:AMIS_50600.

glycerol degradation V
- Phosphoenolpyruvate + Glycerone => Pyruvate + Glycerone-phosphate in the cytosol. Phosphoenolpyruvate:glycerone phosphotransferase (EC 2.7.1.121), encoded by cai:Caci_1098 or labt:FIU93_29430 or stb:SGPB_0920 or lmn:LM5578_0165 or ssm:Spirs_2699 or lmo:lmo0347 or lmo:lmo0348 or oan:Oant_4071 or tpro:Ga0080559_TMP3676 or lmo:lmo0351 or lmn:LM5578_0163 or lmn:LM5578_0164.

unsaturated, even numbered fatty acid beta-oxidation
- 3-Hydroxybutanoyl-CoA <=> H2O + Crotonyl-CoA in the cytosol. Atech2 (EC 4.2.1.119, 4.2.1.17, 4.2.1.55), encoded by dex:HWD60_13890.

cyanate degradation
- H2CO3 + H+ <=> H2O + CO2 in the cytosol. Carbonic acid hydro-lyase (EC 4.2.1.1), encoded by alg:AQULUS_11450 or lmo:lmo0811 or asip:AQUSIP_11000.

Ascorbate and aldarate metabolism
- L-Ascorbate + Protein N-pros-phosphohistidine <=> L-Ascorbate 6-phosphate + Protein histidine in the cytosol. rxn07486 (EC 2.7.1.69), encoded by lmo:lmo1973 or lmo:lmo1972 or crn:CAR_c15250 or lmo:lmo2650 or sga:GALLO_2114 or lmn:LM5578_0209 or pih:UB51_09680 or lmn:LM5578_0211 or lmn:LM5578_2172 or bli:BL01774 or bcir:C2I06_15950.

enterobacterial common antigen biosynthesis
- UDP-N-acetylglucosamine + Undecaprenylphosphate <=> Undecaprenyl diphospho N-acetyl-glucosamine + UMP in the cytosol. Udp-N-Acetyl-D-Glucosamine:Undecaprenyl-Phosphate N-Acetyl-D-Glucosamine Phosphotransferase (EC 2.7.8.33), encoded by lmo:lmo2519 or lmo:lmo0959.

Biosynthesis of ansamycins
- ribose-5-phosphate + Aminofructose 6-phosphate <=> Iminoerythrose 4-phosphate + Sedoheptulose7-phosphate in the cytosol. 1-deoxy-1-imino-D-erythrose 4-phosphate synthase (EC 2.2.1.1), encoded by lmn:LM5578_0377 or lmn:LM5578_1114 or lmn:LM5578_1443 or apv:Apar_0129 or lmo:lmo1033 or lmo:lmo2660.
- NAD + UDP-glucose <=> UDP-3-ketoglucose + NADH + H+ in the cytosol. rxn04447, encoded by saq:Sare_1256.

Carbon fixation in photosynthetic organisms
- D-fructose-6-phosphate + Glyceraldehyde3-phosphate <=> D-Xylulose5-phosphate + D-Erythrose4-phosphate in the cytosol. Transketolase, Putative (EC 2.2.1.1), encoded by lmn:LM5578_0377 or lmn:LM5578_1114 or lmn:LM5578_1443 or apv:Apar_0129 or lmo:lmo1033 or lmo:lmo2660.
- Glycerone-phosphate + D-Erythrose4-phosphate <=> Sedoheptulose 1,7-bisphosphate in the cytosol. Sedoheptulose 1,7-Bisphosphate D-Glyceraldehyde-3-Phosphate-Lyase (EC 4.1.2.-, 4.1.2.13), encoded by lmn:LM5578_0394 or lmo:lmo2134 or lmo:lmo2133.

Lipoic acid metabolism
- (R)-Lipoic acid + ATP => PPi + Lipoyl-AMP in the cytosol. ATP:lipoate adenylyltransferase (EC 2.7.7.63), encoded by lmo:lmo0764 or lmo:lmo0931 or plh:VT85_09320.
- Lipoyl-AMP + Apoprotein <=> Protein N6-(lipoyl)lysine + AMP + 2 H+ in the cytosol. rxn07585 (EC 2.7.7.63), encoded by lmo:lmo0764 or lmo:lmo0931 or plh:VT85_09320.

pyruvate fermentation to acetate and lactate I
- NAD + CoA + Pyruvate <=> NADH + CO2 + Acetyl-CoA in the cytosol. Pyruvate Dehydrogenase (EC 1.2.1.-, 1.2.1.M10, 1.2.4.1), encoded by lmo:lmo1053 or lmo:lmo1052 or lmn:LM5578_1137 or lmo:lmo1055 or lmn:LM5578_1511.

superpathway of (Kdo)2-lipid A biosynthesis
- D-Ribulose5-phosphate <=> D-Arabinose5-phosphate in the cytosol. D-Arabinose-5-Phosphate Aldose-Ketose-Isomerase (EC 5.3.1.13), encoded by lmn:LM5578_0525.

Lipopolysaccharide biosynthesis
- UDP-2,3-bis(3-hydroxytetradecanoyl)glucosamine + Lipid X <=> Lipid A disaccharide + UDP in the cytosol. Udp-2,3-Bis(3-Hydroxytetradecanoyl)Glucosamine:2,3-Bis-(3-Hydroxytetradecanoyl)-Alpha-D-Glucosaminyl-1-Phosphate 2,3-Bis(3-Hydroxytetradecanoyl)-Glucosaminyltransferase (EC 2.4.1.182), encoded by bacc:BRDCF_p905.
- KDO + CTP => CMP-KDO + PPi + H+ in the cytosol. CTP:3-deoxy-D-manno-octulosonate cytidylyltransferase (EC 2.7.7.38), encoded by lyj:FKV23_08795.

superpathway of seleno-compound metabolism
- O-Acetyl-L-serine + Selenide <=> Selenocysteine + Acetate in the cytosol. O3-Acetyl-L-serine acetate-lyase (adding hydrogen sulfide) (EC 2.5.1.47), encoded by lmo:lmo0223.

Cyanoamino acid metabolism
- H2O + (R)-Prunasin <=> Mandelonitrile + ALPHA-D-GLUCOSE in the cytosol. (R)-Prunasin beta-D-glucohydrolase (EC 3.2.1.118), encoded by noa:BKM31_32915 or lmn:LM5578_0406 or lmn:LM5578_0078 or lmn:LM5578_1929 or now:GBF35_11770.
- (R)-Prunasin + ALPHA-D-GLUCOSE <=> (R)-Amygdalin + H2O in the cytosol. amygdalin beta-glucosidase (EC 3.2.1.117), encoded by noa:BKM31_32915 or lmn:LM5578_0406 or lmn:LM5578_0078 or lmn:LM5578_1929 or now:GBF35_11770.

Phenylpropanoid biosynthesis
- beta-D-Glucosyl-2-coumarinate + H2O <=> 2-Coumarinate + beta-D-Glucose in the cytosol. Beta-D-Glucosyl-2-Coumarinate Glucohydrolase (EC 3.2.1.21), encoded by noa:BKM31_32915 or lmn:LM5578_0406 or lmn:LM5578_0078 or lmn:LM5578_1929 or now:GBF35_11770.
- 5-Hydroxyferuloyl-CoA + S-Adenosyl-L-methionine <=> Sinapoyl-CoA + S-Adenosyl-homocysteine + H+ in the cytosol. S-Adenosyl-L-Methionine:Caffeoyl-Coa 3-O-Methyltransferase (EC 2.1.1.104), encoded by bce:BC4378.

Biosynthesis of unsaturated fatty acids
- 3-Oxostearoyl-CoA + NADPH + H+ <=> 3-Hydroxystearoyl-CoA + NADP in the cytosol. rxn07573 (EC 1.1.1.-), encoded by spoa:EQM13_17665 or lmn:LM5578_1535 or lmn:LM5578_0042 or mhg:MHY_17600 or lmn:LM5578_2009.

molybdenum cofactor biosynthesis
- Molybdopterin + ATP <=> 5'-O-{[({[(5aR,8R,9aR)-2-amino-4-oxo-6-sulfanyl-7-sulfido-3,5,5a,8,9a,10-hexahydro-4H-pyrano[3,2-g]pteridin-8-yl]methoxy}phosphinato)oxy]phosphinato}adenosine + PPi in the cytosol. ATP:molybdopterin adenylyltransferase (EC 2.7.7.75), encoded by lmo:lmo1048 or rpne:NCTC8284_03738.
- Molybdate + 5'-O-{[({[(5aR,8R,9aR)-2-amino-4-oxo-6-sulfanyl-7-sulfido-3,5,5a,8,9a,10-hexahydro-4H-pyrano[3,2-g]pteridin-8-yl]methoxy}phosphinato)oxy]phosphinato}adenosine + H+ <=> Mo-molybdopterin + H2O + AMP in the cytosol. Adenylyl-Molybdopterin:Molybdate Molybdate Transferase (Amp-Forming) (EC 2.10.1.1), encoded by lmo:lmo1042 or aai:AARI_04680 or suld:B5M07_13940 or lxl:KDY119_02433 or iva:Isova_2221.

Ether lipid metabolism
- Plasmenylethanolamine + H2O <=> 2-Acyl-1-(1-alkenyl)-sn-glycero-3-phosphate + H+ + Aminoethanol in the cytosol. R07385 (EC 3.1.4.4), encoded by pprf:DPRO_1097.
- H2O + Plasmenylethanolamine <=> 1-Alkenyl-2-acylglycerol + H+ + Phosphoethanolamine in the cytosol. Plasmenylethanolamine ethanolamine phosphohydrolase (EC 3.1.4.3), encoded by lmn:LM5578_2813.

Caprolactam degradation
- 2-Oxepanone + H2O => 6-Hydroxyhexanoate + H+ in the cytosol. epsilon-Caprolactone lactonohydrolase (EC 3.1.1.-, 3.1.1.17), encoded by dal:Dalk_2056 or lmoi:VV02_16325 or brc:BCCGELA001_30945.
- N-Cyclohexylformamide + H+ <=> Cyclohexyl isocyanide + H2O in the cytosol. N-cyclohexylformamide hydro-lyase (EC 4.2.1.103), encoded by mmr:Mmar10_2904.

Arachidonic acid metabolism
- 15(S)-HPETE + 2 GSH => Oxidized glutathione + 15(S)-HETE + H2O in the cytosol. Glutathione: 15-HPETE oxidoreductase (EC 1.11.1.9), encoded by lmn:LM5578_1065.
- 5(S)-HPETE + 2 GSH => 5-HETE + H2O + Oxidized glutathione in the cytosol. Glutathione: 5-HPETE oxidoreductase (EC 1.11.1.9), encoded by lmn:LM5578_1065.

Sphingolipid metabolism
- Sulfatide + H2O <=> Cerebroside + Sulfate + H+ in the cytosol. Sulfatide sulfohydrolase (EC 3.1.6.1, 3.1.6.8), encoded by vir:X953_15095.

Aminoacyl-tRNA biosynthesis
- Glu-tRNA(Gln) + H2O + ATP + L-Glutamine <=> Gln-tRNA(Gln) + ADP + Phosphate + L-Glutamate + H+ in the cytosol. Glu-Trna(Gln):L-Glutamine Amido-Ligase(Adp-Forming) (EC 6.3.5.7), encoded by lmn:LM5578_1955 or lmo:lmo1756 or lmo:lmo1754.
- Asn-tRNA(Asn) + ADP + Phosphate + L-Glutamate + 2 H+ <=> Asp-tRNA(Asn) + H2O + ATP + L-Glutamine in the cytosol. Asp-tRNA(Asn):L-glutamine amido-ligase (ADP-forming) (EC 6.3.5.6), encoded by lmn:LM5578_1955 or lmo:lmo1756 or lmo:lmo1754.

Fluorobenzoate degradation
- 5-Fluoromuconolactone + H2O <=> F- + 2 H+ + Maleylacetate in the cytosol. 5-fluoromuconolactone lactonohydrolase (EC 3.1.1.45), encoded by llu:AKJ09_01258 or chiz:HQ393_15120.
- 4-Fluoromuconolactone + H2O <=> 2 H+ + F- + Maleylacetate in the cytosol. 4-fluoromuconolactone lactonohydrolase (EC 3.1.1.45), encoded by llu:AKJ09_01258 or chiz:HQ393_15120.

Toluene degradation
- 2-Chloro-5-methyl-cis-dienelactone + H2O <=> 2-Chloro-5-methylmaleylacetate + H+ in the cytosol. Dienelactone Hydrolase (EC 3.1.1.45), encoded by llu:AKJ09_01258 or chiz:HQ393_15120.
- 3-Chloro-2-methylmaleylacetate + H+ => 3-Chloro-2-methyldienelactone + H2O in the cytosol. Dienelactone Hydrolase (EC 3.1.1.45), encoded by llu:AKJ09_01258 or chiz:HQ393_15120.

Biosynthesis of siderophore group nonribosomal peptides
- Isochorismate + H2O <=> 2,3-Dihydroxy-2,3-dihydrobenzoate + Pyruvate in the cytosol. Isochorismate pyruvate-hydrolase (EC 3.3.2.1), encoded by plul:FOB45_02180.

citrate lyase activation
- ATP + Dephospho-CoA <=> 2'-(5''-triphosphoribosyl)-3'-dephospho-CoA + Adenine in the cytosol. Atp:3'-Dephospho-Coa 5-Triphosphoribosyltransferase (EC 2.4.2.52, 2.7.8.25), encoded by auh:AWM75_07060.

D-Arginine and D-ornithine metabolism
- D-Arginine + 2-Oxo acid <=> 2-Oxo-5-guanidinopentanoate + D-Amino acid in the cytosol. D-Arginine:2-oxoglutarate aminotransferase (EC 2.6.1.21), encoded by lmn:LM5578_1766.
- D-Ornithine + 2-Oxo acid <=> 2-Oxo-5-aminovalerate + D-Amino acid in the cytosol. D-Ornithine:2-oxoglutarate aminotransferase (EC 2.6.1.21), encoded by lmn:LM5578_1766.

Lysine degradation
- D-Lysine + 2-Oxo acid <=> 2-Oxo-6-aminocaproate + D-Amino acid in the cytosol. D-Lysine:2-oxocarboxylate aminotransferase (EC 2.6.1.21), encoded by lmn:LM5578_1766.
- 5-Oxopentanoate + H2O + NAD <=> Glutarate + NADH + 2 H+ in the cytosol. glutarate-semialdehyde:NAD+ oxidoreductase (EC 1.2.1.20), encoded by lmo:lmo0913.

Synthesis and degradation of ketone bodies
- H2O + Acetyl-CoA + Acetoacetyl-CoA => CoA + H+ + HMG-CoA in the cytosol. Hydroxymethylglutaryl Coa Synthase, Mitochondrial (EC 2.3.3.10, 4.1.3.5), encoded by lmn:LM5578_1556.

Isoflavonoid biosynthesis
- Vestitone + NADP <=> 2'-Hydroformononetin + NADPH + 2 H+ in the cytosol. 2',7-dihydroxy-4',5'-methylenedioxyisoflavone reductase (EC 1.3.1.45), encoded by vni:VIBNI_A1944.

Steroid degradation
- 1,4-Androstadiene-3,17-dione + NADH + O2 + H+ => 9alpha-Hydroxyandrosta-1,4-diene-3,17-dione + H2O + NAD in the cytosol. Androsta-1,4-Diene-3,17-Dione,Nadh:Oxygen Oxidoreductase (9Alpha-Hydroxylating) (EC 1.14.13.142), encoded by gmr:GmarT_59890.

Phosphonate and phosphinate metabolism
- Demethylphosphinothricin + Acetyl-CoA <=> N-Adpt + CoA + H+ in the cytosol. acetyl-CoA:demethylphosphinothricin N-acetyltransferase (EC 2.3.1.-, 2.3.1.183), encoded by saly:E8E00_06170.

Chloroalkane and chloroalkene degradation
- cis-3-Chloro-2-propene-1-ol + NAD <=> cis-3-Chloroallyl aldehyde + NADH + H+ in the cytosol. cis-3-Chloro-2-propene-1-ol:NAD+ oxidoreductase (EC 1.1.1.1), encoded by reh:H16_B1699 or btw:BF38_4662 or lmo:lmo1634.
- Ethyne + H2O + ATP + H+ + Reducedferredoxin <=> Ethylene + ADP + Phosphate + Oxidizedferredoxin in the cytosol. Reduced Ferredoxin:Acetylene Oxidoreductase (Atp-Hydrolysing) (EC 1.18.6.1), encoded by cad:Curi_c03680.

Naphthalene degradation
- (2-Naphthyl)methanol + NAD <=> 2-Naphthaldehyde + NADH + H+ in the cytosol. Alcohol:Nad+ Oxidoreductase (EC 1.1.1.1), encoded by reh:H16_B1699 or btw:BF38_4662 or lmo:lmo1634.
- 1-Naphthalenemethanol + NAD <=> 1-Naphthaldehyde + NADH + H+ in the cytosol. 1-Hydroxymethylnaphthalene:Nad+ Oxidoreductase (EC 1.1.1.1), encoded by reh:H16_B1699 or btw:BF38_4662 or lmo:lmo1634.

Retinol metabolism
- Retinol + NAD <=> Retinal + NADH + H+ in the cytosol. Retinol Dehydrogenase (EC 1.1.1.1, 1.1.1.105), encoded by reh:H16_B1699 or btw:BF38_4662.

Penicillin and cephalosporin biosynthesis
- Cephalosporin C + H2O <=> Deacetylcephalosporin C + Acetate + H+ in the cytosol. Cephalosporin-C acetylhdrolase (EC 3.1.1.41), encoded by ppsc:EHS13_11870.

Steroid biosynthesis
- Cycloartenol + S-Adenosyl-L-methionine <=> 24-Methylenecycloartanol + S-Adenosyl-homocysteine + H+ in the cytosol. R07481 (EC 2.1.1.41), encoded by aev:EI546_13790.
- Zymosterol + S-Adenosyl-L-methionine => Fecosterol + S-Adenosyl-homocysteine + H+ in the cytosol. S-Adenosyl-L-Methionine:Zymosterol C-Methyltransferase (EC 2.1.1.41), encoded by aev:EI546_13790.

Dioxin degradation
- 2,3-Dihydroxy-4'-chlorobiphenyl + O2 => 2-Hydroxy-6-oxo-6-(4'-chlorophenyl)-hexa-2,4-dienoate + H+ in the cytosol. 2,3-Dihydroxy-4'-Chlorobiphenyl:Oxygen 1,2-Oxidoreductase (Decyclizing) (EC 1.13.11.39), encoded by pnp:IJ22_06970.
- 3-Phenylcatechol + O2 => 2,6-Dioxo-6-phenylhexa-3-enoate + H+ in the cytosol. Biphenyl-2,3-diol:oxygen 1,2-oxidoreductase (decyclizing) (EC 1.13.11.39), encoded by pnp:IJ22_06970.

DDT degradation
- 1,1-Dichloro-2-(dihydroxy-4'-chlorophenyl)-2-(4'- chlorophenyl)ethylene + O2 => 6-Oxo-2-hydroxy-7-(4'-chlorophenyl)-3,8,8-trichloroocta-2E,4E,7E- trienoate + H+ in the cytosol. rxn03569 (EC 1.13.11.-), encoded by pnp:IJ22_06970.

superpathway of cytosolic glycolysis (plants), pyruvate dehydrogenase and TCA cycle
- NAD + CoA + 2-Oxoglutarate <=> NADH + CO2 + Succinyl-CoA in the cytosol. 2-Oxoglutarate dehydrogenase complex (EC 1.2.1.M9, 1.2.4.2, 1.8.1.4), encoded by lmo:lmo1055 or lmn:LM5578_1511.

N-Glycan biosynthesis
- Dolichyl phosphate + H+ + GDP-mannose <=> Dolichyl phosphate D-mannose + GDP in the cytosol. GDPmannose:dolichyl-phosphate O-beta-D-mannosyltransferase (EC 2.4.1.83), encoded by mmt:Metme_3707.

beta-alanine biosynthesis II
- ATP + CoA + Propionate => PPi + AMP + H+ + Propionyl-CoA in the cytosol. Propionate--Coa Ligase (EC 6.2.1.1, 6.2.1.17), encoded by llm:llmg_0627 or lmn:LM5578_0140.

trehalose degradation I (low osmolarity)
- H2O + Trehalose 6-phosphate <=> beta-D-Glucose + beta-D-Glucose 6-phosphate in the cytosol. R06113 (EC 3.2.1.122, 3.2.1.93), encoded by lmn:LM5578_0941 or lmn:LM5578_1392.

Carbon fixation pathways in prokaryotes
- NADP + Propionyl-CoA <=> NADPH + H+ + Acrylyl-CoA in the cytosol. Propanoyl-Coa:Nadp+ 2-Oxidoreductase, Nucleus (EC 1.3.1.-, 1.3.1.84), encoded by lmn:LM5578_0853.

base-degraded thiamine salvage
- NH3 + Toxopyrimidine => (4-amino-2-methylpyrimidin-5-yl)methanaminium + H2O + H+ in the cytosol. 4-amino-5-aminomethyl-2-methylpyrimidine aminohydrolase (EC 3.5.99.2), encoded by lmn:LM5578_0353.

Glycosphingolipid biosynthesis - ganglio series
- GM2 + H2O <=> N-Acetyl-beta-D-galactosamine + GM3 in the cytosol. N-Acetyl-D-galactosaminyl-(N-acetylneuraminyl)-D-galactosyl-D- glucosylceramide N-acetylhexosaminohydrolase (EC 3.2.1.52), encoded by pmuc:ING2E5A_2261.

archaetidylserine and archaetidylethanolamine biosynthesis
- 16 Oxidized-ferredoxins + (2S)-2,3-bis{[(3R,7R,11R)-3,7,11,15-tetramethylhexadecyl]oxy}propyl phosphate <=> 2,3-Bis-O-(geranylgeranyl)glycerol 1-phosphate + 16 Reduced-ferredoxins + 16 H+ in the cytosol. rxn45744_c, no gene assigned.
- 8 NAD(P)+ + (2S)-2,3-bis{[(3R,7R,11R)-3,7,11,15-tetramethylhexadecyl]oxy}propyl phosphate <=> 8 H+ + 2,3-Bis-O-(geranylgeranyl)glycerol 1-phosphate + 8 NADH-P-OR-NOP in the cytosol. rxn46348_c (EC 1.3.1.101), no gene assigned.

superpathway of fatty acid biosynthesis initiation (E. coli)
- Malonyl-acyl-carrierprotein- <=> CO2 + Acetyl-ACP in the cytosol. Malonyl-[Acyl-Carrier-Protein] Carboxy-Lyase (EC 2.3.1.-, 2.3.1.41, 4.1.1.-), no gene assigned.

iron reduction and absorption
- 2 Fe2+ [extracellular] <=> 2 Fe2+ [cytosol]. RXN-9458.ce, no gene assigned.

assimilatory sulfate reduction II
- 3 H2O + H2S + 6 Oxidized-ferredoxins <=> 6 H+ + Sulfite + 6 Reduced-ferredoxins in the cytosol. SULFITE-REDUCTASE-FERREDOXIN-RXN (EC 1.8.7.1), no gene assigned.

L-lysine biosynthesis I
- Pyruvate + L-Aspartate4-semialdehyde => Dihydrodipicolinate + 2 H2O + H+ in the cytosol. L-Aspartate-4-Semialdehyde Hydro-Lyase (Adding Pyruvate And Cyclizing) (EC 4.2.1.52), no gene assigned.

poly(ribitol phosphate) wall teichoic acid biosynthesis I (B. subtilis)
- Undecaprenyl diphospho N-acetyl-glucosamine + UDP-N-acetyl-D-mannosamine <=> N-Acetyl-beta-D-mannosaminyl-1,4-N-acetyl-D- glucosaminyldiphosphoundecaprenol + UDP in the cytosol. Udp-N-Acetyl-D-Mannosamine:N-Acetyl-Beta-D-Glucosaminyldiphosphoundecaprenol Beta-1,4-N-Acetylmannosaminyltransferase (EC 2.4.1.187), no gene assigned.

rubber biosynthesis
- Isopentenyldiphosphate + Farnesyldiphosphate => trans,trans,cis-Geranylgeranyl diphosphate + PPi + H+ in the cytosol. Farnesyl Diphosphate:Isopentenyl Diphosphate Farnesyl Cistransferase (EC 2.5.1.-), no gene assigned.

L-methionine biosynthesis IV (archaea)
- 3 H+ + H2S + L-Aspartate4-semialdehyde + 2 Reduced-ferredoxins <=> H2O + Homocysteine + 2 Oxidized-ferredoxins in the cytosol. rxn41427_c (EC 2.8.1.m), no gene assigned.

Bisphenol degradation
- H2O + 4-Hydroxyphenylacetate <=> Acetate + Quinol in the cytosol. 4-Hydroxyphenylacetate Hydrolase (EC 3.1.1.-, 3.1.1.2), no gene assigned.

nitrate reduction I (denitrification)
- Nitrate [extracellular] + Nitrite [extracellular] <=> Nitrite [cytosol] + Nitrate [cytosol]. Trans-Rxn0-239.Cp, no gene assigned.

nitrite-dependent anaerobic methane oxidation
- 2 NO <=> O2 + N2 in the cytosol. R09996, no gene assigned.

4-aminophenol degradation
- p-Aminophenol + H2O + H+ <=> NH3 + Quinol in the cytosol. benzene-1,4-diol synthase (EC 3.5.4.-), no gene assigned.

hydrogen production I
- NAD + 2 H2 + 2 Oxidized-ferredoxins <=> NADH + 3 H+ + 2 Reduced-ferredoxins in the cytosol. bifurcating [FeFe] hydrogenase (EC 1.12.1.4), no gene assigned.